Generated by homology with MetaCyc database (JunGeng/Microbiota-D3): formaldehyde assimilation I (serine pathway)
Organism: Bilophila wadsworthia ATCC 49260
5 reactions and 5 genes.

- (R)-glycerate + NAD(P)+ ⇌ NADH-P-OR-NOP + hydroxypyruvate + H+ in the system. hydroxypyruvate reductase;hydroxypyruvate oxidoreductase;hydroxypyruvate reductase Me (EC 1.1.1.81), encoded by WP_005024870.1.
- L-serine + H4PteGlun ⇌ glycine + (-)CH2H4folate + H2O in the system. serine hydroxymethyltransferase;5,10-methylenetetrahydrofolate:glycine hydroxymethyltransferase (EC 2.1.2.1), encoded by WP_029436273.1.
- ATP + (R)-glycerate → 2-phospho-D-glycerate + ADP + H+ in the system. glycerate 2-kinase (EC 2.7.1.165), encoded by WP_029436079.1.
- 2-phospho-D-glycerate ⇌ phosphoenolpyruvate + H2O in the system. enolase;phosphoglycerate enolase;phosphopyruvate hydratase (EC 4.2.1.11), encoded by eno [WP_005025332.1].
- ATP + CoA + (S)-malate ⇌ ADP + (S)-malyl-CoA + phosphate in the system. malate thiokinase (EC 6.2.1.9), encoded by WP_029434817.1.